A KEGG organism pathway
Organism: Nostoc sp. PCC 7120 (Prokaryotes > Bacteria > Cyanobacteriota > Nostoc)
The steps and any description are KEGG's general ones. This genome's genes are matched to them by orthology.

[Genes]
nth (all3970): endonuclease III [K10773; EC 3.2.2.-, 4.2.99.18]
alr4320: formamidopyrimidine-DNA glycosylase [K10563; EC 3.2.2.23, 4.2.99.18]
alr3018: probable DNA polymerase, bacteriophage-type [K21929; EC 3.2.2.27]
all5306: exodeoxyribonuclease III [K01142; EC 3.1.11.2]
recJ (all1989): single-strand-DNA-specific exonuclease [K07462; EC 3.1.-.-]
recJ (alr5127): single-stranded-DNA-specific exonuclease [K07462; EC 3.1.-.-]
all1717: DNA ligase [K01972; EC 6.5.1.2]

Name of this pathway: Base excision repair - Nostoc sp. PCC 7120
KEGG pathway ana03410
Class: Genetic Information Processing > Replication and repair
